One subsystem of SRR9220376.asm1 (Gibbons-Lab/2021_microbiome_course_data), a genome-scale metabolic model of an organism or community that the file does not name: 20 reactions and 24 genes.
The model file names no subsystems; reactions are grouped by the subsystem or pathway that their identifiers have in BiGG, VMH, KEGG or MetaCyc, so a group may be only a fragment of its pathway.

- D-Erythrose 4-phosphate + H2O + Phosphoenolpyruvate => 2-Dehydro-3-deoxy-D-arabino-heptonate 7-phosphate + Phosphate in the cytosol. 3-deoxy-D-arabino-heptulosonate 7-phosphate synthetase (EC 2.5.1.54), encoded by k141_19_111 or k141_19_112.
- 2-Dehydro-3-deoxy-D-arabino-heptonate 7-phosphate => 3-Dehydroquinate + Phosphate in the cytosol. 3-dehydroquinate synthase (EC 4.2.3.4), encoded by k141_10_263.
- 3-Dehydroquinate => 3-Dehydroshikimate + H2O in the cytosol. 3-dehydroquinate dehydratase, irreversible (EC 4.2.1.10), encoded by k141_10_262 or k141_10_263 or k141_1_27.
- 3-Dehydroshikimate + H+ + NADPH <=> NADP+ + Shikimate in the cytosol. Shikimate dehydrogenase (EC 1.1.1.25, 1.1.1.282), encoded by k141_10_136 or k141_10_263.
- ATP + Shikimate => ADP + H+ + Shikimate 5-phosphate in the cytosol. Shikimate kinase (EC 2.7.1.71), encoded by k141_10_263.
- Phosphoenolpyruvate + Shikimate 5-phosphate <=> 5-O-(1-Carboxyvinyl)-3-phosphoshikimate + Phosphate in the cytosol. 3-phosphoshikimate 1-carboxyvinyltransferase (EC 2.5.1.19), encoded by k141_10_263 or k141_10_287 or k141_14_182.
- 5-O-(1-Carboxyvinyl)-3-phosphoshikimate => Chorismate + Phosphate in the cytosol. Chorismate synthase (EC 4.2.3.5), encoded by k141_10_264.
- Chorismate + L-Glutamine => Anthranilate + L-Glutamate + H+ + Pyruvate in the cytosol. Anthranilate synthase (EC 4.1.3.27), encoded by k141_10_80 or k141_22_141 or (k141_10_80 and k141_14_224) or (k141_10_80 and k141_22_141).
- Anthranilate + 5-Phospho-alpha-D-ribose 1-diphosphate => Diphosphate + N-(5-Phospho-D-ribosyl)anthranilate in the cytosol. Anthranilate phosphoribosyltransferase (EC 2.4.2.18), encoded by k141_10_80 or k141_14_224 or k141_22_141.
- N-(5-Phospho-D-ribosyl)anthranilate => 1-(2-Carboxyphenylamino)-1-deoxy-D-ribulose 5-phosphate in the cytosol. Phosphoribosylanthranilate isomerase (irreversible) (EC 5.3.1.24), encoded by k141_10_488 or k141_14_120.
- 1-(2-Carboxyphenylamino)-1-deoxy-D-ribulose 5-phosphate + H+ => C'-(3-Indolyl)-glycerol 3-phosphate + CO2 + H2O in the cytosol. Indole-3-glycerol-phosphate synthase (EC 4.1.1.48), encoded by k141_10_81 or k141_22_141.
- C'-(3-Indolyl)-glycerol 3-phosphate + L-Serine => Glyceraldehyde 3-phosphate + H2O + L-Tryptophan in the cytosol. Tryptophan synthase (indoleglycerol phosphate) (EC 4.2.1.20), encoded by k141_10_81 or k141_10_82 or (k141_10_81 and k141_10_82).
- C'-(3-Indolyl)-glycerol 3-phosphate => Glyceraldehyde 3-phosphate + Indole in the cytosol. Tryptophan synthase (indoleglycerol phosphate) (EC 4.1.2.8, 4.2.1.20), encoded by k141_10_81 or k141_10_82 or (k141_10_81 and k141_10_82).
- Indole + L-Serine => H2O + L-Tryptophan in the cytosol. Tryptophan synthase (indole) (EC 4.2.1.122, 4.2.1.20), encoded by k141_10_81 or (k141_10_81 and k141_10_82).
- 2-Oxoglutarate + L-Phenylalanine <=> L-Glutamate + Phenylpyruvate in the cytosol. Phenylalanine transaminase (EC 2.6.1.1, 2.6.1.5, 2.6.1.57, 2.6.1.9), encoded by k141_10_129 or k141_10_505 or k141_14_116 or k141_14_12 or k141_19_33 or k141_19_84.
- 2-Oxoglutarate + L-Tyrosine <=> 3-(4-Hydroxyphenyl)pyruvate + L-Glutamate in the cytosol. Tyrosine transaminase (EC 2.6.1.1, 2.6.1.5, 2.6.1.57, 2.6.1.9), encoded by k141_10_129 or k141_10_505 or k141_14_116 or k141_14_12 or k141_19_33 or k141_19_84.
- 3-(4-Hydroxyphenyl)pyruvate + L-Glutamate => 2-Oxoglutarate + L-Tyrosine in the cytosol. Tyrosine transaminase  irreversible (EC 2.6.1.1, 2.6.1.5, 2.6.1.57, 2.6.1.9), encoded by k141_19_84.
- Chorismate => Prephenate in the cytosol. Chorismate mutase (EC 5.4.99.5), encoded by k141_1_41.
- NAD+ + Prephenate => 3-(4-Hydroxyphenyl)pyruvate + CO2 + NADH in the cytosol. Prephenate dehydrogenase (EC 1.3.1.12), encoded by k141_14_182 or k141_1_41.
- H+ + Prephenate => CO2 + H2O + Phenylpyruvate in the cytosol. Prephenate dehydratase (EC 4.2.1.51, 4.2.1.91), encoded by k141_14_181.

Subsystem: Tyrosine, Tryptophan, and Phenylalanine Metabolism